Listeria_grayi_DSM_20601 (opencobra/cobratoolbox): genome-scale metabolic model of Listeria grayi DSM 20601
File Listeria_grayi_DSM_20601.mat in the GitHub repository opencobra/cobratoolbox.
Stefania Magnusdottir, Almut Heinken, Laura Kutt, Dmitry Ravcheev, Eugen Bauer, Ines Thiele

The model has 1234 reactions, 1047 metabolites and 761 genes. Metabolites by compartment: cytosol 897, extracellular space 150.

Subsystems (reactions, genes):
- Transport, extracellular: 160, 134
- Exchange/demand reaction: 157, 117
- Fatty acid synthesis: 132, 13
- Glycerophospholipid metabolism: 89, 17
- Nucleotide interconversion: 64, 29
- Cell wall biosynthesis: 64, 31
- Valine, leucine, and isoleucine metabolism: 32, 15
- Glycolysis/gluconeogenesis: 32, 36
- Folate metabolism: 26, 14
- Pyrimidine synthesis: 25, 15
- Arginine and Proline Metabolism: 23, 22
- Pentose phosphate pathway: 21, 21
- Methionine and cysteine metabolism: 20, 16
- Fatty acid oxidation: 19, 6
- Peptide metabolism: 18, 4
- Starch and sucrose metabolism: 18, 15
- Glycine, serine, alanine and threonine metabolism: 18, 19
- Pyruvate metabolism: 16, 18
- Aminosugar metabolism: 13, 22
- Vitamin B2 metabolism: 13, 14
- Histidine metabolism: 13, 13
- Purine catabolism: 11, 7
- Purine synthesis: 11, 12
- Terpenoid backbone biosynthesis: 11, 10
- Phenylalanine metabolism: 11, 11
- Tryptophan metabolism: 10, 9
- CoA synthesis: 10, 10
- Alanine and aspartate metabolism: 10, 15
- Energy metabolism: 10, 20
- Heme synthesis: 10, 11
- Vitamin B6 metabolism: 9, 8
- Lysine metabolism: 9, 11
- Citric acid cycle: 9, 6
- Ubiquinone and other terpenoid-quinone biosynthesis: 9, 8
- Glyoxylate and dicarboxylate metabolism: 9, 3
- NAD metabolism: 9, 8
- Pyrimidine catabolism: 8, 8
- Fructose and mannose metabolism: 8, 5
- Galactose metabolism: 8, 8
- Glutamate metabolism: 7, 8
- Thiamine metabolism: 7, 7
- Pentose and glucuronate interconversions: 5, 6
- Squalene and cholesterol synthesis: 5, 5
- Plant polysaccharide degradation: 5, 4
- Urea cycle: 4, 3
- Butanoate metabolism: 4, 2
- Nucleotide salvage pathway: 4, 4
- Glutathione metabolism: 4, 6
- Cholesterol metabolism: 4, 4
- beta-Alanine metabolism: 3, 2
- Tetrahydrobiopterin metabolism: 3, 2
- Inositol phosphate metabolism: 3, 1
- Propanoate metabolism: 3, 3
- Tyrosine metabolism: 3, 3
- ROS detoxification: 3, 4
- Unassigned: 3, 2
- Biotin metabolism: 2, 3
- Oxidative phosphorylation: 2, 6
- tRNA Charging: 2, 2
- Others: 2, 1
- Vitamin B12 metabolism: 2, 1
- Benzoate degradation: 1, 1
- Tropane, piperidine and pyridine alkaloid biosynthesis: 1, 0
- Aminobenzoate degradation: 1, 1
- Nitrogen metabolism: 1, 0
- Miscellaneous: 1, 1
- Biosynthesis of siderophore group nonribosomal peptides: 1, 2
- Lipoate metabolism: 1, 3
- Sulfur metabolism: 1, 3
- Reactions with no subsystem: 1, 0

Biomass reaction biomass525: 0.0078094 Nicotinamide adenine dinucleotide phosphate + 34.7965 Water + 0.0078094 acyl carrier protein + 0.0078094 Coenzyme A + 0.0078094 S-Adenosyl-L-methionine + 0.0078094 Nicotinamide adenine dinucleotide + 0.5958 Glycine + 40.1701 ATP + 0.25601 L-glutamate(1-) + 0.25601 L-glutamine + 0.011747 dTTP + 0.2091 GTP + 0.12988 CTP + 0.011747 dATP + 0.011747 dCTP + 0.011747 dGTP + 0.23468 L-aspartate(1-) + 0.50006 L-alanine + 0.092623 L-histidine + 0.43866 L-leucine + 0.24665 L-threonine + 0.08898 L-cysteine + 0.28827 L-argininium(1+) + 0.23468 L-asparagine + 0.0078094 calcium(2+) + 0.0078094 potassium + 0.0078094 Co2+ + 0.14027 UTP + 0.2097 L-serine + 0.0078094 Cu2+ + 0.0078094 Flavin adenine dinucleotide oxidized + 0.33355 L-lysinium(1+) + 0.0078094 Fe2+ + 0.0078094 Fe3+ + 0.14934 L-methionine + 0.18056 L-phenylalanine + 0.21543 L-proline + 0.13425 L-tyrosine + 0.28255 L-isoleucine + 0.0078094 magnesium + 0.0078094 Mn2+ + 0.092476 Undecaprenyl diphosphate + 0.092476 Peptidoglycan polymer (n subunits) + 0.0078094 Pyridoxal 5'-phosphate + 0.0078094 Riboflavin + 0.0078094 sulfate + 0.055157 L-tryptophan + 0.4116 L-valine + 0.0078094 Zinc + DNA replication + Protein biosynthesis + 0.0078094 Chloride + RNA transcription => 40 proton + 39.9922 hydrogenphosphate + 0.6024 Diphosphate + 40 ADP + 0.0078094 apoprotein + Produced biomass + 0.092476 Peptidoglycan polymer (n-1 subunits)